One subsystem of AGORA2 Staphylococcus aureus subsp aureus H19, a genome-scale metabolic model of Staphylococcus aureus subsp aureus H19, version 2.01: 161 reactions and 21 genes (part 2 of 2).

- Glycerol 3-phosphate + proton + fa3coa,Iso-C15:0 CoA Isopentadecanoyl-CoA -> 1-isopentadecanoyl-sn-glycerol 3-phosphate (13-methyl-tetradecanoyl, iso-C15) + Coenzyme A in the cytosol. isopentadecanoyl-glycerol-3-phosphate O-acyltransferase (EC 2.3.1.15), encoded by SAUG_RS14850 and SAUG_RS14165.
- 1-isopentadecanoyl-sn-glycerol 3-phosphate (13-methyl-tetradecanoyl, iso-C15) + fa3coa,Iso-C15:0 CoA Isopentadecanoyl-CoA -> Coenzyme A + proton + 1,2-diisopentadecanoyl-sn-glycerol 3-phosphate (13-methyl-tetradecanoyl, iso-C15) in the cytosol. isopentadecanoyl-1-acylglycerol-3-phosphate O-acyltransferase (EC 2.3.1.51), encoded by SAUG_RS16875.
- CTP + proton + 1,2-diisopentadecanoyl-sn-glycerol 3-phosphate (13-methyl-tetradecanoyl, iso-C15) -> CDP-1,2-diisopentadecanoylglycerol (13-methyl-tetradecanoyl, iso-C15) + Diphosphate in the cytosol. isopentadecanoyl-phosphatidate cytidylyltransferase (EC 2.7.7.41), encoded by SAUG_RS14360.
- CDP-1,2-diisopentadecanoylglycerol (13-methyl-tetradecanoyl, iso-C15) + Glycerol 3-phosphate -> CMP + proton + Phosphatidylglycerophosphate (13-methyltetradecanoyl, iso-C15) in the cytosol. isopentadecanoyl-CDPdiacylglycerolsn-glycerol-3-phosphate 3-phosphatidyltransferase (EC 2.7.8.5), encoded by SAUG_RS14470.
- Glycerol 3-phosphate + proton + fa6coa,Iso-C16:0 CoA Isohexadecanoyl-CoA -> 1-isohexadecanoyl-sn-glycerol 3-phosphate (14-methyl-pentadecanoyl, iso-C16) + Coenzyme A in the cytosol. isohexadecanoyl-glycerol-3-phosphate O-acyltransferase (EC 2.3.1.15), encoded by SAUG_RS14165 and SAUG_RS14850.
- 1-isohexadecanoyl-sn-glycerol 3-phosphate (14-methyl-pentadecanoyl, iso-C16) + fa6coa,Iso-C16:0 CoA Isohexadecanoyl-CoA -> Coenzyme A + proton + 1,2-diisohexadecanoyl-sn-glycerol 3-phosphate (14-methyl-pentadecanoyl, iso-C16) in the cytosol. isohexadecanoyl-1-acylglycerol-3-phosphate O-acyltransferase (EC 2.3.1.51), encoded by SAUG_RS16875.
- CTP + proton + 1,2-diisohexadecanoyl-sn-glycerol 3-phosphate (14-methyl-pentadecanoyl, iso-C16) -> CDP-1,2-diisohexadecanoylglycerol (14-methyl-pentadecanoyl, iso-C16) + Diphosphate in the cytosol. isohexadecanoyl-phosphatidate cytidylyltransferase (EC 2.7.7.41), encoded by SAUG_RS14360.
- CDP-1,2-diisohexadecanoylglycerol (14-methyl-pentadecanoyl, iso-C16) + Glycerol 3-phosphate -> CMP + proton + Phosphatidylglycerophosphate (14-methylpentadecanoyl, iso-C16) in the cytosol. isohexadecanoyl-CDPdiacylglycerolsn-glycerol-3-phosphate 3-phosphatidyltransferase (EC 2.7.8.5), encoded by SAUG_RS14470.
- Glycerol 3-phosphate + fa11coa, Iso-C17:0 CoA Isoheptadecanoyl-CoA -> 1-isoheptadecanoyl-sn-glycerol 3-phosphate (15-methyl-hexadecanoyl, iso-C17) + Coenzyme A in the cytosol. isoheptadecanoyl-glycerol-3-phosphate O-acyltransferase (EC 2.3.1.15), encoded by SAUG_RS14165 and SAUG_RS14850.
- 1-isoheptadecanoyl-sn-glycerol 3-phosphate (15-methyl-hexadecanoyl, iso-C17) + fa11coa, Iso-C17:0 CoA Isoheptadecanoyl-CoA -> Coenzyme A + 1,2-diisoheptadecanoyl-sn-glycerol 3-phosphate (15-methyl-hexadecanoyl, iso-C17) in the cytosol. isoheptadecanoyl-1-acylglycerol-3-phosphate O-acyltransferase (EC 2.3.1.51), encoded by SAUG_RS16875.
- CTP + proton + 1,2-diisoheptadecanoyl-sn-glycerol 3-phosphate (15-methyl-hexadecanoyl, iso-C17) -> CDP-1,2-diisoheptadecanoylglycerol (15-methyl-hexadecanoyl, iso-C17) + Diphosphate in the cytosol. isoheptadecanoyl-phosphatidate cytidylyltransferase (EC 2.7.7.41), encoded by SAUG_RS14360.
- CDP-1,2-diisoheptadecanoylglycerol (15-methyl-hexadecanoyl, iso-C17) + Glycerol 3-phosphate -> CMP + proton + Phosphatidylglycerophosphate (15-methyl-hexadecanoyl, iso-C17) in the cytosol. isoheptadecanoyl-CDPdiacylglycerolsn-glycerol-3-phosphate 3-phosphatidyltransferase (EC 2.7.8.5), encoded by SAUG_RS14470.
- Water + Phosphatidylglycerophosphate (15-methyl-hexadecanoyl, iso-C17) -> Phosphatidylglycerol (15-methyl-hexadecanoyl, iso-C17) + hydrogenphosphate in the cytosol. isoheptadecanoyl-Phosphatidylglycerophosphate phosphohydrolase (EC 3.1.3.27), no gene assigned.
- CDP-1,2-diisoheptadecanoylglycerol (15-methyl-hexadecanoyl, iso-C17) + L-serine -> CMP + proton + Phosphatidylserine (15-methyl-hexadecanoyl, iso-C17) in the cytosol. isoheptadecanoyl-CDPdiacylglycerol-serine O-phosphatidyltransferase (EC 2.7.8.8), no gene assigned.
- proton + Phosphatidylserine (15-methyl-hexadecanoyl, iso-C17) -> Carbon dioxide + Phosphatidylethanolamine (15-methyl-hexadecanoyl, iso-C17) in the cytosol. isoheptadecanoyl-phosphatidylserine decarboxylase (EC 4.1.1.65), no gene assigned.
- Water + 1,2-diisoheptadecanoyl-sn-glycerol 3-phosphate (15-methyl-hexadecanoyl, iso-C17) -> 1,2-Diisoheptadecanoyl-sn-glycerol + hydrogenphosphate in the cytosol. isoheptadecanoyl-phosphatidic acid phosphatase (EC 3.1.3.4), no gene assigned.
- 1,2-Diisoheptadecanoyl-sn-glycerol + ATP -> ADP + proton + 1,2-diisoheptadecanoyl-sn-glycerol 3-phosphate (15-methyl-hexadecanoyl, iso-C17) in the cytosol. isoheptadecanoyl-Diacylglycerol kinase (EC 2.7.1.107), encoded by SAUG_RS16030.
- CTP + Glycerol 3-phosphate + proton -> CDPglycerol + Diphosphate in the cytosol. glycerol-3-phosphate cytidylyltransferase (EC 2.7.7.39), encoded by SAUG_RS11625.
- Glycerol 3-phosphate + Nicotinamide adenine dinucleotide <-> Dihydroxyacetone phosphate + proton + Nicotinamide adenine dinucleotide - reduced in the cytosol. Glycerol-3-Phosphate Dehydrogenase (NAD) (EC 1.1.1.94), encoded by SAUG_RS15505.
- Dihydroxyacetone phosphate + Water -> glycerone + hydrogenphosphate in the cytosol. Alkaline Phosphatase (EC 3.1.3.1), encoded by SAUG_RS08200.
- Glycerol 3-phosphate + Nicotinamide adenine dinucleotide phosphate -> Dihydroxyacetone phosphate + proton + Nicotinamide adenine dinucleotide phosphate - reduced in the cytosol. glycerol-3-phosphate dehydrogenase (NADP) (EC 1.1.1.94), encoded by SAUG_RS15505.
- Glycerol 3-phosphate + Ubiquinone-8 -> Dihydroxyacetone phosphate + Ubiquinol-8 in the cytosol. glycerol-3-phosphate dehydrogenase (ubiquinone-8) (EC 1.1.99.5), encoded by SAUG_RS14555.
- Glycerol 3-phosphate + Menaquinone 8 -> Dihydroxyacetone phosphate + Menaquinol 8 in the cytosol. glycerol-3-phosphate dehydrogenase (menaquinone-8) (EC 1.1.99.5), encoded by SAUG_RS14555.
- 2-Demethylmenaquinone 8 + Glycerol 3-phosphate -> 2-Demethylmenaquinol 8 + Dihydroxyacetone phosphate in the cytosol. glycerol-3-phosphate dehydrogenase (demethylmenaquinone-8) (EC 1.1.99.5), encoded by SAUG_RS14555.
- Flavin adenine dinucleotide oxidized + Glycerol 3-phosphate -> Dihydroxyacetone phosphate + Flavin adenine dinucleotide reduced in the cytosol. glycerol 3 phosphate dehydrogenase FAD irreversible, encoded by SAUG_RS14555.
- CDP-1,2-dioctadecanoylglycerol + L-serine -> CMP + proton + phosphatidylserine (dioctadecanoyl, n-C18:0) in the cytosol. Phosphatidylserine syntase (n-C18:0) (EC 2.7.8.8), no gene assigned.
- proton + phosphatidylserine (dioctadecanoyl, n-C18:0) -> Carbon dioxide + phosphatidylethanolamine (dioctadecanoyl, n-C18:0) in the cytosol. Phosphatidylserine decarboxylase (n-C18:0) (EC 4.1.1.65), no gene assigned.
- 1,2-Dianteisopentadecanoyl-sn-glycerol + UDPglucose <-> proton + Monoglucosyl-1,2 dianteisopentadecanoylglycerol + UDP in the cytosol. anteisopentadecanoyl-UDP-glucosyltransferase (monoglucosyl), encoded by SAUG_RS13090.
- Monoglucosyl-1,2 dianteisopentadecanoylglycerol + UDPglucose <-> Diglucosyl-1,2 dianteisopentadecanoylglycerol + proton + UDP in the cytosol. anteisopentadecanoyl-UDP-glucosyltransferase (diglucosyl), encoded by SAUG_RS13090.
- Acetyl-CoA + Water + 2,3,4,5-Tetrahydrodipicolinate <-> N Acetyl L 2 amino 6 oxopimelate + Coenzyme A in the cytosol. apolipoprotein N acyl transferase (EC 2.3.1.-), encoded by 585155.3.2320.peg.
- ATP + Coenzyme A + Pimelate -> AMP + Pimeloyl-CoA + Diphosphate in the cytosol. 6-carboxyhexanoate-CoA ligase (EC 6.2.1.14), no gene assigned.
- 1,2-Diacyl-sn-glycerol (didodecanoyl, n-C12:0) + ATP -> ADP + proton + 1,2-didodecanoyl-sn-glycerol 3-phosphate in the cytosol. diacylglycerol kinase (n-C12:0) (EC 2.7.1.107), encoded by SAUG_RS16030.
- 1,2-Diacyl-sn-glycerol (ditetradecanoyl, n-C14:0) + ATP -> ADP + proton + 1,2-ditetradecanoyl-sn-glycerol 3-phosphate in the cytosol. diacylglycerol kinase (n-C14:0) (EC 2.7.1.107), encoded by SAUG_RS16030.
- 1,2-Diacyl-sn-glycerol (ditetradec-7-enoyl, n-C14:1) + ATP -> ADP + proton + 1,2-ditetradec-7-enoyl-sn-glycerol 3-phosphate in the cytosol. diacylglycerol kinase (n-C14:1) (EC 2.7.1.107), encoded by SAUG_RS16030.
- 1,2-Diacyl-sn-glycerol (dihexadecanoyl, n-C16:0) + ATP -> ADP + proton + 1,2-dihexadecanoyl-sn-glycerol 3-phosphate in the cytosol. diacylglycerol kinase (n-C16:0) (EC 2.7.1.107), encoded by SAUG_RS16030.
- 1,2-Diacyl-sn-glycerol (dihexadec-9-enoyl, n-C16:1) + ATP -> ADP + proton + 1,2-dihexadec-9-enoyl-sn-glycerol 3-phosphate in the cytosol. diacylglycerol kinase (n-C16:1) (EC 2.7.1.107), encoded by SAUG_RS16030.
- 1,2-Diacyl-sn-glycerol (dioctadec-11-enoyl, n-C18:1) + ATP -> ADP + proton + 1,2-dioctadec-11-enoyl-sn-glycerol 3-phosphate in the cytosol. diacylglycerol kinase (n-C18:1) (EC 2.7.1.107), encoded by SAUG_RS16030.
- sn-Glycero-3-phosphocholine + Water -> Choline + Glycerol 3-phosphate + proton in the cytosol. Glycerophosphodiester Phosphodiesterase (Glycerophosphocholine) (EC 3.1.4.2, 3.1.4.46), encoded by (SAUG_RS13615 or SAUG_RS16840) or SAUG_RS12800.
- 1,2-Dianteisopentadecanoyl-sn-glycerol + ATP -> ADP + proton + 1,2-dianteisopentadecanoyl-sn-glycerol 3-phosphate (12-methyl-tetradecanoyl, anteiso-C15) in the cytosol. anteisopentadecanoyl-Diacylglycerol kinase (EC 2.7.1.107), encoded by SAUG_RS16030.
- 1,2-Diisohexadecanoyl-sn-glycerol + ATP -> ADP + proton + 1,2-diisohexadecanoyl-sn-glycerol 3-phosphate (14-methyl-pentadecanoyl, iso-C16) in the cytosol. isohexadecanoyl-Diacylglycerol kinase (EC 2.7.1.107), encoded by SAUG_RS16030.
- 1,2-Diisopentadecanoyl-sn-glycerol + ATP -> ADP + proton + 1,2-diisopentadecanoyl-sn-glycerol 3-phosphate (13-methyl-tetradecanoyl, iso-C15) in the cytosol. isopentadecanoyl-Diacylglycerol kinase (EC 2.7.1.107), encoded by SAUG_RS16030.
- 1,2-Diisotetradecanoyl-sn-glycerol + ATP -> ADP + proton + 1,2-diisotetradecanoyl-sn-glycerol 3-phosphate (12-methyl-tridecanoyl, iso-C14) in the cytosol. isotetradecanoyl-Diacylglycerol kinase (EC 2.7.1.107), encoded by SAUG_RS16030.
- 1-Acyl-sn-glycero-3-phosphoethanolamine (n-C12:0) + Water -> laurate + sn-Glycero-3-phosphoethanolamine + proton in the cytosol. Lysophospholipase L1 (2-acylglycerophosphoethanolamine, n-C12:0) (EC 3.1.1.5), encoded by SAUG_RS17070 or SAUG_RS14560.
- sn-Glycero-3-phosphoethanolamine + Water -> Ethanolamine + Glycerol 3-phosphate + proton in the cytosol. Glycerophosphodiester phosphodiesterase (Glycerophosphoethanolamine) (EC 3.1.4.46), encoded by (SAUG_RS16840 or SAUG_RS13615) or SAUG_RS12800.
- 1-Acyl-sn-glycero-3-phosphoethanolamine (n-C14:0) + Water -> sn-Glycero-3-phosphoethanolamine + proton + tetradecanoate (n-C14:0) in the cytosol. Lysophospholipase L1 (2-acylglycerophosphoethanolamine, n-C14:0) (EC 3.1.1.5), encoded by SAUG_RS17070 or SAUG_RS14560.
- 1-Acyl-sn-glycero-3-phosphoethanolamine (n-C14:1) + Water -> sn-Glycero-3-phosphoethanolamine + proton + tetradecenoate (n-C14:1) in the cytosol. Lysophospholipase L1 (2-acylglycerophosphoethanolamine, n-C14:1) (EC 3.1.1.5), encoded by SAUG_RS14560 or SAUG_RS17070.
- 1-Acyl-sn-glycero-3-phosphoethanolamine (n-C16:0) + Water -> sn-Glycero-3-phosphoethanolamine + proton + Hexadecanoate (n-C16:0) in the cytosol. Lysophospholipase L1 (2-acylglycerophosphoethanolamine, n-C16:0) (EC 3.1.1.5), encoded by SAUG_RS14560 or SAUG_RS17070.
- 1-Acyl-sn-glycero-3-phosphoethanolamine (n-C16:1) + Water -> sn-Glycero-3-phosphoethanolamine + proton + Hexadecenoate (n-C16:1) in the cytosol. Lysophospholipase L1 (2-acylglycerophosphoethanolamine, n-C16:1) (EC 3.1.1.5), encoded by SAUG_RS17070 or SAUG_RS14560.
- 1-Acyl-sn-glycero-3-phosphoethanolamine (n-C18:0) + Water -> sn-Glycero-3-phosphoethanolamine + proton + octadecanoate (n-C18:0) in the cytosol. Lysophospholipase L1 (2-acylglycerophosphoethanolamine, n-C18:0) (EC 3.1.1.5), encoded by SAUG_RS17070 or SAUG_RS14560.
- 1-Acyl-sn-glycero-3-phosphoethanolamine (n-C18:1) + Water -> sn-Glycero-3-phosphoethanolamine + proton + octadecenoate (n-C18:1) in the cytosol. Lysophospholipase L1 (2-acylglycerophosphoethanolamine, n-C18:1) (EC 3.1.1.5), encoded by SAUG_RS17070 or SAUG_RS14560.
- 1-Acyl-sn-glycero-3-phosphoglycerol (n-C12:0) + Water -> laurate + Glycerophosphoglycerol + proton in the cytosol. Lysophospholipase L1 (2-acylglycerophosphoglycerol, n-C12:0) (EC 3.1.1.5), encoded by SAUG_RS17070 or SAUG_RS14560.
- Glycerophosphoglycerol + Water -> Glycerol 3-phosphate + Glycerol + proton in the cytosol. Glycerophosphodiester phosphodiesterase (Glycerophosphoglycerol) (EC 3.1.4.46), encoded by (SAUG_RS16840 or SAUG_RS13615) or SAUG_RS12800.
- 1-Acyl-sn-glycero-3-phosphoglycerol (n-C14:0) + Water -> Glycerophosphoglycerol + proton + tetradecanoate (n-C14:0) in the cytosol. Lysophospholipase L1 (2-acylglycerophosphoglycerol, n-C14:0) (EC 3.1.1.5), encoded by SAUG_RS17070 or SAUG_RS14560.
- 1-Acyl-sn-glycero-3-phosphoglycerol (n-C14:1) + Water -> Glycerophosphoglycerol + proton + tetradecenoate (n-C14:1) in the cytosol. Lysophospholipase L1 (2-acylglycerophosphoglycerol, n-C14:1) (EC 3.1.1.5), encoded by SAUG_RS14560 or SAUG_RS17070.
- 1-Acyl-sn-glycero-3-phosphoglycerol (n-C16:0) + Water -> Glycerophosphoglycerol + proton + Hexadecanoate (n-C16:0) in the cytosol. Lysophospholipase L1 (2-acylglycerophosphoglycerol, n-C16:0) (EC 3.1.1.5), encoded by SAUG_RS17070 or SAUG_RS14560.
- 1-Acyl-sn-glycero-3-phosphoglycerol (n-C16:1) + Water -> Glycerophosphoglycerol + proton + Hexadecenoate (n-C16:1) in the cytosol. Lysophospholipase L1 (2-acylglycerophosphoglycerol, n-C16:1) (EC 3.1.1.5), encoded by SAUG_RS17070 or SAUG_RS14560.
- 1-Acyl-sn-glycero-3-phosphoglycerol (n-C18:0) + Water -> Glycerophosphoglycerol + proton + octadecanoate (n-C18:0) in the cytosol. Lysophospholipase L1 (2-acylglycerophosphoglycerol, n-C18:0) (EC 3.1.1.5), encoded by SAUG_RS17070 or SAUG_RS14560.
- 1-Acyl-sn-glycero-3-phosphoglycerol (n-C18:1) + Water -> Glycerophosphoglycerol + proton + octadecenoate (n-C18:1) in the cytosol. Lysophospholipase L1 (2-acylglycerophosphoglycerol, n-C18:1) (EC 3.1.1.5), encoded by SAUG_RS14560 or SAUG_RS17070.
- 2-dodecanoyl-sn-glycerol 3-phosphate + Water -> laurate + Glycerol 3-phosphate + 2 proton in the cytosol. Lysophospholipase L2 (2-acylglycerophosphotidate, n-C12:0) (EC 3.1.1.5), encoded by SAUG_RS17070 or SAUG_RS14560.
- 2-tetradecanoyl-sn-glycerol 3-phosphate + Water -> Glycerol 3-phosphate + 2 proton + tetradecanoate (n-C14:0) in the cytosol. Lysophospholipase L2 (2-acylglycerophosphotidate, n-C14:0) (EC 3.1.1.5), encoded by SAUG_RS17070 or SAUG_RS14560.
- 2-tetradec-7-enoyl-sn-glycerol 3-phosphate + Water -> Glycerol 3-phosphate + 2 proton + tetradecenoate (n-C14:1) in the cytosol. Lysophospholipase L2 (2-acylglycerophosphotidate, n-C14:1) (EC 3.1.1.5), encoded by SAUG_RS14560 or SAUG_RS17070.
- 2-hexadecanoyl-sn-glycerol 3-phosphate + Water -> Glycerol 3-phosphate + 2 proton + Hexadecanoate (n-C16:0) in the cytosol. Lysophospholipase L2 (2-acylglycerophosphotidate, n-C16:0) (EC 3.1.1.5), encoded by SAUG_RS14560 or SAUG_RS17070.
- 2-hexadec-9-enoyl-sn-glycerol 3-phosphate + Water -> Glycerol 3-phosphate + 2 proton + Hexadecenoate (n-C16:1) in the cytosol. Lysophospholipase L2 (2-acylglycerophosphotidate, n-C16:1) (EC 3.1.1.5), encoded by SAUG_RS14560 or SAUG_RS17070.
- 2-octadecanoyl-sn-glycerol 3-phosphate + Water -> Glycerol 3-phosphate + 2 proton + octadecanoate (n-C18:0) in the cytosol. Lysophospholipase L2 (2-acylglycerophosphotidate, n-C18:0) (EC 3.1.1.5), encoded by SAUG_RS14560 or SAUG_RS17070.
- 2-octadec-11-enoyl-sn-glycerol 3-phosphate + Water -> Glycerol 3-phosphate + 2 proton + octadecenoate (n-C18:1) in the cytosol. Lysophospholipase L2 (2-acylglycerophosphotidate, n-C18:1) (EC 3.1.1.5), encoded by SAUG_RS17070 or SAUG_RS14560.
- 2-Acyl-sn-glycero-3-phosphoethanolamine (n-C12:0) + Water -> laurate + sn-Glycero-3-phosphoethanolamine + proton in the cytosol. Lysophospholipase L2 (2-acylglycerophosphoethanolamine, n-C12:0) (EC 3.1.1.5), encoded by SAUG_RS17070 or SAUG_RS14560.
- 2-Acyl-sn-glycero-3-phosphoethanolamine (n-C14:0) + Water -> sn-Glycero-3-phosphoethanolamine + proton + tetradecanoate (n-C14:0) in the cytosol. Lysophospholipase L2 (2-acylglycerophosphoethanolamine, n-C14:0) (EC 3.1.1.5), encoded by SAUG_RS17070 or SAUG_RS14560.
- 2-Acyl-sn-glycero-3-phosphoethanolamine (n-C14:1) + Water -> sn-Glycero-3-phosphoethanolamine + proton + tetradecenoate (n-C14:1) in the cytosol. Lysophospholipase L2 (2-acylglycerophosphoethanolamine, n-C14:1) (EC 3.1.1.5), encoded by SAUG_RS14560 or SAUG_RS17070.
- 2-Acyl-sn-glycero-3-phosphoethanolamine (n-C16:0) + Water -> sn-Glycero-3-phosphoethanolamine + proton + Hexadecanoate (n-C16:0) in the cytosol. Lysophospholipase L2 (2-acylglycerophosphoethanolamine, n-C16:0) (EC 3.1.1.5), encoded by SAUG_RS14560 or SAUG_RS17070.
- 2-Acyl-sn-glycero-3-phosphoethanolamine (n-C16:1) + Water -> sn-Glycero-3-phosphoethanolamine + proton + Hexadecenoate (n-C16:1) in the cytosol. Lysophospholipase L2 (2-acylglycerophosphoethanolamine, n-C16:1) (EC 3.1.1.5), encoded by SAUG_RS17070 or SAUG_RS14560.
- 2-Acyl-sn-glycero-3-phosphoethanolamine (n-C18:0) + Water -> sn-Glycero-3-phosphoethanolamine + proton + octadecanoate (n-C18:0) in the cytosol. Lysophospholipase L2 (2-acylglycerophosphoethanolamine, n-C18:0) (EC 3.1.1.5), encoded by SAUG_RS14560 or SAUG_RS17070.
- 2-Acyl-sn-glycero-3-phosphoethanolamine (n-C18:1) + Water -> sn-Glycero-3-phosphoethanolamine + proton + octadecenoate (n-C18:1) in the cytosol. Lysophospholipase L2 (2-acylglycerophosphoethanolamine, n-C18:1) (EC 3.1.1.5), encoded by SAUG_RS14560 or SAUG_RS17070.
- 2-Acyl-sn-glycero-3-phosphoglycerol (n-C12:0) + Water -> laurate + Glycerophosphoglycerol + proton in the cytosol. Lysophospholipase L2 (2-acylglycerophosphoglycerol, n-C12:0) (EC 3.1.1.5), encoded by SAUG_RS14560 or SAUG_RS17070.
- 2-Acyl-sn-glycero-3-phosphoglycerol (n-C14:0) + Water -> Glycerophosphoglycerol + proton + tetradecanoate (n-C14:0) in the cytosol. Lysophospholipase L2 (2-acylglycerophosphoglycerol, n-C14:0) (EC 3.1.1.5), encoded by SAUG_RS14560 or SAUG_RS17070.
- 2-Acyl-sn-glycero-3-phosphoglycerol (n-C14:1) + Water -> Glycerophosphoglycerol + proton + tetradecenoate (n-C14:1) in the cytosol. Lysophospholipase L2 (2-acylglycerophosphoglycerol, n-C14:1) (EC 3.1.1.5), encoded by SAUG_RS14560 or SAUG_RS17070.
- 2-Acyl-sn-glycero-3-phosphoglycerol (n-C16:0) + Water -> Glycerophosphoglycerol + proton + Hexadecanoate (n-C16:0) in the cytosol. Lysophospholipase L2 (2-acylglycerophosphoglycerol, n-C16:0) (EC 3.1.1.5), encoded by SAUG_RS17070 or SAUG_RS14560.
- 2-Acyl-sn-glycero-3-phosphoglycerol (n-C16:1) + Water -> Glycerophosphoglycerol + proton + Hexadecenoate (n-C16:1) in the cytosol. Lysophospholipase L2 (2-acylglycerophosphoglycerol, n-C16:1) (EC 3.1.1.5), encoded by SAUG_RS17070 or SAUG_RS14560.
- 2-Acyl-sn-glycero-3-phosphoglycerol (n-C18:0) + Water -> Glycerophosphoglycerol + proton + octadecanoate (n-C18:0) in the cytosol. Lysophospholipase L2 (2-acylglycerophosphoglycerol, n-C18:0) (EC 3.1.1.5), encoded by SAUG_RS14560 or SAUG_RS17070.
- 2-Acyl-sn-glycero-3-phosphoglycerol (n-C18:1) + Water -> Glycerophosphoglycerol + proton + octadecenoate (n-C18:1) in the cytosol. Lysophospholipase L2 (2-acylglycerophosphoglycerol, n-C18:1) (EC 3.1.1.5), encoded by SAUG_RS17070 or SAUG_RS14560.

Subsystem: Glycerophospholipid metabolism